Cardiolipin Biosynthesis CL(i-12:0/18:2(9Z,11Z)/a-17:0/a-21:0)[rac] (SMP0588369)

Organism: Rattus norvegicus
Category: Metabolite Pathway / Metabolic
Propagated by homology from SMP0353552

Summary:
Cardiolipin (CL) is an important component of the inner mitochondrial membrane where it constitutes about 20% of the total lipid composition. It is essential for the optimal function of numerous enzymes that are involved in mitochondrial energy metabolism (Wikipedia). Cardiolipin biosynthesis occurs mainly in the mitochondria, but there also exists an alternative synthesis route for CDP-diacylglycerol that takes place in the endoplasmic reticulum. This second route may supplement this pathway. All membrane-localized enzymes are coloured dark green in the image. First, dihydroxyacetone phosphate (or glycerone phosphate) from glycolysis is used by the cytosolic enzyme glycerol-3-phosphate dehydrogenase [NAD(+)] to synthesize sn-glycerol 3-phosphate. Second, the mitochondrial outer membrane enzyme glycerol-3-phosphate acyltransferase esterifies an acyl-group to the sn-1 position of sn-glycerol 3-phosphate to form 1-acyl-sn-glycerol 3-phosphate (lysophosphatidic acid or LPA). Third, the enzyme 1-acyl-sn-glycerol-3-phosphate acyltransferase converts LPA into phosphatidic acid (PA or 1,2-diacyl-sn-glycerol 3-phosphate) by esterifying an acyl-group to the sn-2 position of the glycerol backbone. PA is then transferred to the inner mitochondrial membrane to continue cardiolipin synthesis. Fourth, magnesium-dependent phosphatidate cytidylyltransferase catalyzes the conversion of PA into CDP-diacylglycerol. Fifth, CDP-diacylglycerol--glycerol-3-phosphate 3-phosphatidyltransferase synthesizes phosphatidylglycerophosphate (PGP). Sixth, phosphatidylglycerophosphatase and protein-tyrosine phosphatase dephosphorylates PGP to form phosphatidylglycerol (PG). Last, cardiolipin synthase catalyzes the synthesis of cardiolipin by transferring a phosphatidyl group from a second CDP-diacylglycerol to PG. It requires a divalent metal cation cofactor.

Proteins:
Glycerol-3-phosphate dehydrogenase [NAD(+)], cytoplasmic (Gpd1, Q5I0F4); Phosphatidate cytidylyltransferase 2 (Cds2, Q91XU8); Phosphatidylglycerophosphatase and protein-tyrosine phosphatase 1 (Ptpmt1, P0C089); Glycerol-3-phosphate acyltransferase; 1-Acyl-sn-glycerol-3-phosphate acyltransferase epsilon; CDP-diacylglycerol--glycerol-3-phosphate 3-phosphatidyltransferase, mitochondrial; Cardiolipin synthase

Genes in the diagram:
Gpd1l, Gpat2, Agpat3, Pgs1, Crls1

Metabolites:
(9Z,11Z)-Octadecadienoyl-CoA; CDP-DG(a-17:0/a-21:0); CDP-DG(i-12:0/18:2(9Z,11Z)); Coenzyme A; Cytidine monophosphate; Cytidine triphosphate; Dihydroxyacetone phosphate; Glycerol 3-phosphate; Hydrogen Ion; Isododecanoyl-CoA; LysoPA(i-12:0/0:0); NAD; NADH; PA(i-12:0/18:2(9Z,11Z)); PG(16:0/16:0); PGP(i-12:0/18:2(9Z,11Z)); Phosphate; Pyrophosphate; Water

Reactions among these elements:
1. Dihydroxyacetone phosphate + NADH => Glycerol 3-phosphate + NAD; catalysed by Glycerol-3-phosphate dehydrogenase [NAD(+)], cytoplasmic
2. Isododecanoyl-CoA + Glycerol 3-phosphate => Coenzyme A + LysoPA(i-12:0/0:0); catalysed by Glycerol-3-phosphate acyltransferase
3. LysoPA(i-12:0/0:0) + (9Z,11Z)-Octadecadienoyl-CoA => PA(i-12:0/18:2(9Z,11Z)) + Coenzyme A; catalysed by 1-Acyl-sn-glycerol-3-phosphate acyltransferase epsilon
4. Cytidine triphosphate + PA(i-12:0/18:2(9Z,11Z)) => Pyrophosphate + CDP-DG(i-12:0/18:2(9Z,11Z)); catalysed by Phosphatidate cytidylyltransferase 2
5. CDP-DG(i-12:0/18:2(9Z,11Z)) + Glycerol 3-phosphate => PGP(i-12:0/18:2(9Z,11Z)) + Cytidine monophosphate; catalysed by CDP-diacylglycerol--glycerol-3-phosphate 3-phosphatidyltransferase, mitochondrial

References:
PMID 15057822, PMID 22673903, PMID 15489334, PMID 15632090